Methane metabolism in Phascolarctobacterium faecium
Subsystem of 33025.13 (emmamglass/ProbioticsAndWomensHealth), a genome-scale metabolic model of Phascolarctobacterium faecium. It holds 10 reactions and 11 genes.
The model file names no subsystems; reactions are grouped by the subsystem or pathway that their identifiers have in BiGG, VMH, KEGG or MetaCyc, so a group may be only a fragment of its pathway.
Identifiers like ddn:DND132_0691 are KEGG genes, often of other species, which seem to stand in for this genome's matching genes.

- NADP + Formate -> NADPH + CO2 in the cytosol. Formate dehydrogenase (NADP+) (EC 1.17.1.10, 1.2.1.43), encoded by ddn:DND132_0691.
- 7,8-didemethyl-8-hydroxy-5-deazariboflavin + lactyl-(2)-diphospho-(5')-guanosine -> 10-[(2S,3S,4R)-5-{[(1S)-1-carboxylatoethyl phosphonato]oxy}-2,3,4-trihydroxypentyl]-8-hydroxy- 2,4-dioxo-2H,3H,4H,10H-pyrimido[4,5-b]quinolin-3-ide + H+ + GMP in the cytosol. (2S)-Lactyl-2-Diphospho-5'-Guanosine:7,8-Didemethyl-8-Hydroxy-5-Deazariboflavin Lactylphosphotransferase (EC 2.7.8.28), encoded by oek:FFI11_000580.
- Glycerone-phosphate + Glyceraldehyde3-phosphate <-> D-fructose-1,6-bisphosphate in the cytosol. Fructose-Bisphosphate Aldolase, Putative (EC 4.1.2.13), encoded by pfac:PFJ30894_01796 or afg:AFULGI_00002160.
- ATP + D-fructose-6-phosphate <-> ADP + H+ + D-fructose-1,6-bisphosphate in the cytosol. Phosphofructokinase (EC 2.7.1.11), encoded by pfac:PFJ30894_01038.
- H2O + D-fructose-1,6-bisphosphate <-> Phosphate + D-fructose-6-phosphate in the cytosol. Fructose-1,6-Bisphosphatase, Putative / D-Fructose-1,6-Bisphosphate 1-Phosphohydrolase, Putative / Fbpase, Putative (EC 3.1.3.11), encoded by pfac:PFJ30894_00001.
- D-arabino-6-Phospho-hex-3-ulose <-> D-fructose-6-phosphate in the cytosol. D-Arabino-Hex-3-Ulose-6-Phosphate Isomerase (EC 5.3.1.27), encoded by mew:MSWAN_0109.
- Methanamine + L-Glutamate <-> N-Methyl-L-glutamate + NH3 in the cytosol. Methylamine:L-glutamate N-methyltransferase (EC 2.1.1.21), encoded by pfac:PFJ30894_01965.
- H4MPT + L-Serine <-> 5,10-Methylenetetrahydromethanopterin + H2O + Glycine in the cytosol. 5,10-methylenetetrahydromethanopterin:glycine hydroxymethyltransferase (EC 2.1.2.-, 2.1.2.1), encoded by pfac:PFJ30894_00811.
- Coenzyme F420 + H+ + H2 <-> Reduced coenzyme F420 in the cytosol. Hydrogen:Coenzyme F420 Oxidoreductase (EC 1.12.98.1), encoded by ffo:FFONT_0644.
- CO2 + 3 H+ + Reducedferredoxin <-> CO + H2O + Oxidizedferredoxin in the cytosol. carbon-monoxide,water:ferredoxin oxidoreductase (EC 1.2.7.4), encoded by twi:Thewi_0374.

Genes: ddn:DND132_0691, oek:FFI11_000580, pfac:PFJ30894_01796, afg:AFULGI_00002160, pfac:PFJ30894_01965, pfac:PFJ30894_01038, pfac:PFJ30894_00811, pfac:PFJ30894_00001, ffo:FFONT_0644, mew:MSWAN_0109, twi:Thewi_0374